Taurine and hypotaurine metabolism in Neisseria meningitidis FAM18
Subsystem of 272831.7 (emmamglass/PATHGENN), a genome-scale metabolic model of Neisseria meningitidis FAM18. It holds 3 reactions and 5 genes.
The model file names no subsystems; reactions are grouped by the subsystem or pathway that their identifiers have in BiGG, VMH, KEGG or MetaCyc, so a group may be only a fragment of its pathway.
The model names genes by KEGG entries, such as nmq:NMBM04240196_1535. These are probably homologs, not this organism's own genes.

reaction | equation | compartment | EC | gene rule | PMID
Acetyl-Coa:Phosphate Acetyltransferase | Acetyl-CoA + Phosphate ⇌ Acetylphosphate + CoA | cytosol | 2.3.1.8 | nmq:NMBM04240196_1535 | -
Acetate Kinase (Ec:2.7.2.1) | ATP + Acetate ⇌ ADP + Acetylphosphate | cytosol | 2.7.2.1, 2.7.2.15 | nmc:NMC1447 or nmc:NMC1727 or achr:C2U31_11105 | -
(5-L-Glutamyl)-Peptide:Taurine 5-Glutamyltransferase | Taurine + (5-L-Glutamyl)-peptide ⇌ 5-Glutamyl-taurine + Peptide | cytosol | 2.3.2.2 | nmd:NMBG2136_1006 | -

Genes: nmq:NMBM04240196_1535, nmc:NMC1447, nmc:NMC1727, achr:C2U31_11105, nmd:NMBG2136_1006